Linoleic acid metabolism in an organism or community that the file does not name
Subsystem of metacyc_16_0_correct_with_REVERSE (sthiele/pyasp), a genome-scale metabolic model of an organism or community that the file does not name. It holds 4 reactions.
The model file names no subsystems; reactions are grouped by the subsystem or pathway that their identifiers have in BiGG, VMH, KEGG or MetaCyc, so a group may be only a fragment of its pathway.

1. Linoleate:(8R)-oxidoreductase (RXN-12756)
   linoleate: C18H31O2 + oxygen: O2 <=> (8R,9Z,12Z)-8-hydroperoxy-9,12-octadecadienoate: C18H31O4  (CCO-CYTOSOL)

2. (8R,9Z,12Z)-8-hydroperoxy-9,12-octadecadienoate mutase ((5S,8R,9Z,12Z)-5,8-dihydroxy-9,12-octadecadienoate-forming) (RXN-12757)
   (8R,9Z,12Z)-8-hydroperoxy-9,12-octadecadienoate: C18H31O4 <=> (5S,8R,9Z,12Z)-5,8-dihydroxy-9,12-octadecadienoate: C18H31O4  (CCO-CYTOSOL)

3. (10R)-dioxygenase (RXN-12761)
   linoleate: C18H31O2 + oxygen: O2 <=> (8E,10R,12Z)-10-hydroperoxyoctadeca-8,12-dienoate: C18H31O4  (CCO-CYTOSOL)

4. 9-cis,12-cis-Octadecadienoate delta12-cis-delta11-trans-isomerase (LINOLEATE-ISOMERASE-RXN)
   linoleate: C18H31O2 <=> 9-cis,11-trans-octadecadienoate: C18H31O2  (CCO-CYTOSOL)